Selenocompound metabolism in Clostridium novyi (strain NT)
Subsystem of Path2Models BMID000000141252, a genome-scale metabolic model of Clostridium novyi (strain NT). It holds 5 reactions and 5 genes.
The model assigns no subsystems; reactions are grouped by the KEGG pathway of their KEGG reaction, so a group may be only a fragment of its pathway. Arrows are two-way because the pipeline did not curate directions.

- 2 H(+) + 3 H2O + 3 NADP(+) + hydrogen selenide <-> 5 H(+) + selenous acid + 3 NADPH in the intracellular. Hydrogen selenide:NADP+ oxidoreductase (EC 1.8.1.2, 1.8.1.9), encoded by NT01CX_RS01460 or trxB.
- NH4(+) + 2-oxobutanoate + methylselenol <-> L-selenomethionine + H2O in the intracellular. Selenomethionine methanethiol-lyase (deaminating) (EC 4.4.1.1, 4.4.1.11), encoded by megL.
- diphosphate(3-) + AMP + Sem-tRNA(Met) <-> L-selenomethionine + ATP + tRNA(Met) in the intracellular. Selenomethionine:tRNAMet ligase (AMP-forming) (EC 6.1.1.10), encoded by metG.
- 5 H(+) + L-selenomethionine + tetrahydropteroyltri-L-glutamate(4-) <-> 5 H(+) + selenohomocysteine + 5-methyltetrahydropteroyltri-L-glutamate(4-) in the intracellular. 5-methyltetrahydropteroyltri-L-glutamate:L-selenohomocysteine Se-methyltransferase (EC 2.1.1.13, 2.1.1.14), encoded by NT01CX_RS06100.
- 2 H2O + 2 NADP(+) + methylselenol <-> 2 H(+) + Methylselenic acid + 2 NADPH in the intracellular. methaneselenol:NADP+ oxidoreductase (EC 1.8.1.9), encoded by NT01CX_RS01460 or trxB.

Genes: NT01CX_RS01460, trxB, megL, metG, NT01CX_RS06100